One subsystem of blankName (saezlab/metabo-usecases), a genome-scale metabolic model of an organism or community that the file does not name: 4154 reactions and 556 genes (part 3 of 19).

335. MAR06205
   glutathionyl-leukotriene C4 [cytosol] + HCO3- [cytosol] + prostaglandin G2 [extracellular] ⇌ glutathionyl-leukotriene C4 [extracellular] + HCO3- [extracellular] + prostaglandin G2 [cytosol]
   Genes: Slco1b2
   Evidence: PMID 14579113, 11076396

336. MAR06208
   glutathionyl-leukotriene C4 [cytosol] + HCO3- [cytosol] + prostaglandin H2 [extracellular] ⇌ glutathionyl-leukotriene C4 [extracellular] + HCO3- [extracellular] + prostaglandin H2 [cytosol]
   Genes: Slco1b2
   Evidence: PMID 14579113, 11076396

337. MAR06211
   glutathionyl-leukotriene C4 [cytosol] + HCO3- [cytosol] + prostaglandin I2 [extracellular] ⇌ glutathionyl-leukotriene C4 [extracellular] + HCO3- [extracellular] + prostaglandin I2 [cytosol]
   Genes: Slco1b2
   Evidence: PMID 14579113, 11076396

338. Resistance-Nodulation-Cell Division (Rnd) Tcdb:2.A.60.1.5
   glutathionyl-leukotriene C4 [cytosol] + HCO3- [cytosol] + 10-HETE [extracellular] ⇌ 10-HETE [cytosol] + glutathionyl-leukotriene C4 [extracellular] + HCO3- [extracellular]
   Genes: Slco1b2
   Evidence: PMID 11076396, 14579113

339. Resistance-Nodulation-Cell Division (Rnd) Tcdb:2.A.60.1.5
   HCO3- [cytosol] + S-glutathionyl-2-4-dinitrobenzene [cytosol] + 10-HETE [extracellular] ⇌ 10-HETE [cytosol] + HCO3- [extracellular] + S-glutathionyl-2-4-dinitrobenzene [extracellular]
   Genes: Slco1b2
   Evidence: PMID 11076396, 14579113

340. Resistance-Nodulation-Cell Division (Rnd) Tcdb:2.A.60.1.5
   HCO3- [cytosol] + S-glutathionyl-ethacrynic acid [cytosol] + 10-HETE [extracellular] ⇌ 10-HETE [cytosol] + HCO3- [extracellular] + S-glutathionyl-ethacrynic acid [extracellular]
   Genes: Slco1b2
   Evidence: PMID 11076396, 14579113

341. Resistance-Nodulation-Cell Division (Rnd) Tcdb:2.A.60.1.2
   GSH [cytosol] + HCO3- [cytosol] + 10-HETE [extracellular] ⇌ 10-HETE [cytosol] + GSH [extracellular] + HCO3- [extracellular]
   Genes: Slco2a1
   Evidence: PMID 11076394, 11076396, 14579113

342. Organic Anion Transporter 5 Utilized Transport
   10-HETE [extracellular] ⇌ 10-HETE [cytosol]
   Genes: Slc22a19
   Evidence: PMID 11023036, 12739169, 12856180, 12883891, 1554704, 18021224, 4553030, 793184, 8725559, 8781017

343. Transport of W-Hydroxyl Arachidonic Acid, Active Transport
   10-HETE [cytosol] + ATP [cytosol] + H2O [cytosol] → ADP [cytosol] + H+ [cytosol] + Pi [cytosol] + 10-HETE [extracellular]
   Evidence: PMID 24653705, 9831619, 5555776, 23104810

344. MAR06214
   GSH [cytosol] + HCO3- [cytosol] + noradrenaline [extracellular] ⇌ GSH [extracellular] + HCO3- [extracellular] + noradrenaline [cytosol]
   Genes: (Slco1a1 or Slco1a4 or Slco1a5) and Slco1b2
   Evidence: PMID 14579113

345. MAR06215
   GSH [cytosol] + HCO3- [cytosol] + serotonin [extracellular] ⇌ GSH [extracellular] + HCO3- [extracellular] + serotonin [cytosol]
   Genes: (Slco1a1 or Slco1a4 or Slco1a5) and Slco1b2
   Evidence: PMID 14579113

346. MAR06219
   GSH [cytosol] + HCO3- [cytosol] + LTD4 [extracellular] ⇌ GSH [extracellular] + HCO3- [extracellular] + LTD4 [cytosol]
   Genes: Slco2a1
   Evidence: PMID 11076394, 11076396, 14579113

347. MAR06221
   GSH [cytosol] + HCO3- [cytosol] + leukotriene A4 [extracellular] ⇌ GSH [extracellular] + HCO3- [extracellular] + leukotriene A4 [cytosol]
   Genes: Slco2a1
   Evidence: PMID 11076394, 11076396, 14579113

348. MAR06222
   GSH [cytosol] + HCO3- [cytosol] + leukotriene B4 [extracellular] ⇌ GSH [extracellular] + HCO3- [extracellular] + leukotriene B4 [cytosol]
   Genes: Slco2a1
   Evidence: PMID 11076394, 11076396, 14579113

349. MAR06223
   GSH [cytosol] + HCO3- [cytosol] + leukotriene F4 [extracellular] ⇌ GSH [extracellular] + HCO3- [extracellular] + leukotriene F4 [cytosol]
   Genes: Slco2a1
   Evidence: PMID 11076394, 11076396, 14579113

350. MAR06224
   GSH [cytosol] + HCO3- [cytosol] + prostaglandin A1 [extracellular] ⇌ GSH [extracellular] + HCO3- [extracellular] + prostaglandin A1 [cytosol]
   Genes: Slco2a1
   Evidence: PMID 11076394, 11076396, 14579113

351. MAR06225
   GSH [cytosol] + HCO3- [cytosol] + prostaglandin A2 [extracellular] ⇌ GSH [extracellular] + HCO3- [extracellular] + prostaglandin A2 [cytosol]
   Genes: Slco2a1
   Evidence: PMID 11076394, 11076396, 14579113

352. MAR06226
   GSH [cytosol] + HCO3- [cytosol] + prostaglandin B1 [extracellular] ⇌ GSH [extracellular] + HCO3- [extracellular] + prostaglandin B1 [cytosol]
   Genes: Slco2a1
   Evidence: PMID 11076394, 11076396, 14579113

353. MAR06227
   GSH [cytosol] + HCO3- [cytosol] + prostaglandin B2 [extracellular] ⇌ GSH [extracellular] + HCO3- [extracellular] + prostaglandin B2 [cytosol]
   Genes: Slco2a1
   Evidence: PMID 11076394, 11076396, 14579113

354. MAR06228
   GSH [cytosol] + HCO3- [cytosol] + prostaglandin C1 [extracellular] ⇌ GSH [extracellular] + HCO3- [extracellular] + prostaglandin C1 [cytosol]
   Genes: Slco2a1
   Evidence: PMID 11076394, 11076396, 14579113

355. MAR06229
   GSH [cytosol] + HCO3- [cytosol] + prostaglandin C2 [extracellular] ⇌ GSH [extracellular] + HCO3- [extracellular] + prostaglandin C2 [cytosol]
   Genes: Slco2a1
   Evidence: PMID 11076394, 11076396, 14579113

356. MAR06230
   GSH [cytosol] + HCO3- [cytosol] + prostaglandin D1 [extracellular] ⇌ GSH [extracellular] + HCO3- [extracellular] + prostaglandin D1 [cytosol]
   Genes: Slco2a1
   Evidence: PMID 11076394, 11076396, 14579113

357. MAR06231
   GSH [cytosol] + HCO3- [cytosol] + prostaglandin D2 [extracellular] ⇌ GSH [extracellular] + HCO3- [extracellular] + prostaglandin D2 [cytosol]
   Genes: Slco2a1
   Evidence: PMID 11076394, 11076396, 14579113

358. MAR06232
   GSH [cytosol] + HCO3- [cytosol] + prostaglandin D3 [extracellular] ⇌ GSH [extracellular] + HCO3- [extracellular] + prostaglandin D3 [cytosol]
   Genes: Slco2a1
   Evidence: PMID 11076394, 11076396, 14579113

359. MAR06233
   GSH [cytosol] + HCO3- [cytosol] + prostaglandin E1 [extracellular] ⇌ GSH [extracellular] + HCO3- [extracellular] + prostaglandin E1 [cytosol]
   Genes: Slco2a1
   Evidence: PMID 11076394, 11076396, 14579113

360. MAR06234
   GSH [cytosol] + HCO3- [cytosol] + prostaglandin E3 [extracellular] ⇌ GSH [extracellular] + HCO3- [extracellular] + prostaglandin E3 [cytosol]
   Genes: Slco2a1
   Evidence: PMID 11076394, 11076396, 14579113

361. MAR06235
   GSH [cytosol] + HCO3- [cytosol] + prostaglandin F1alpha [extracellular] ⇌ GSH [extracellular] + HCO3- [extracellular] + prostaglandin F1alpha [cytosol]
   Genes: Slco2a1
   Evidence: PMID 11076394, 11076396, 14579113

362. MAR06236
   GSH [cytosol] + HCO3- [cytosol] + prostaglandin F2alpha [extracellular] ⇌ GSH [extracellular] + HCO3- [extracellular] + prostaglandin F2alpha [cytosol]
   Genes: Slco2a1
   Evidence: PMID 11076394, 11076396, 14579113

363. MAR06237
   GSH [cytosol] + HCO3- [cytosol] + prostaglandin F2beta [extracellular] ⇌ GSH [extracellular] + HCO3- [extracellular] + prostaglandin F2beta [cytosol]
   Genes: Slco2a1
   Evidence: PMID 11076394, 11076396, 14579113

364. MAR06238
   GSH [cytosol] + HCO3- [cytosol] + prostaglandin G2 [extracellular] ⇌ GSH [extracellular] + HCO3- [extracellular] + prostaglandin G2 [cytosol]
   Genes: Slco2a1
   Evidence: PMID 11076394, 11076396, 14579113

365. MAR06239
   GSH [cytosol] + HCO3- [cytosol] + prostaglandin H2 [extracellular] ⇌ GSH [extracellular] + HCO3- [extracellular] + prostaglandin H2 [cytosol]
   Genes: Slco2a1
   Evidence: PMID 11076394, 11076396, 14579113

366. MAR06240
   GSH [cytosol] + HCO3- [cytosol] + prostaglandin I2 [extracellular] ⇌ GSH [extracellular] + HCO3- [extracellular] + prostaglandin I2 [cytosol]
   Genes: Slco2a1
   Evidence: PMID 11076394, 11076396, 14579113

367. MAR06140
   HCO3- [cytosol] + LTD4 [extracellular] + S-glutathionyl-2-4-dinitrobenzene [cytosol] ⇌ HCO3- [extracellular] + LTD4 [cytosol] + S-glutathionyl-2-4-dinitrobenzene [extracellular]
   Genes: Slco1b2
   Evidence: PMID 14579113, 11076396

368. MAR06141
   HCO3- [cytosol] + LTD4 [extracellular] + S-glutathionyl-ethacrynic acid [cytosol] ⇌ HCO3- [extracellular] + LTD4 [cytosol] + S-glutathionyl-ethacrynic acid [extracellular]
   Genes: Slco1b2
   Evidence: PMID 14579113, 11076396

369. MAR06146
   HCO3- [cytosol] + S-glutathionyl-2-4-dinitrobenzene [cytosol] + thromboxane B2 [extracellular] ⇌ HCO3- [extracellular] + S-glutathionyl-2-4-dinitrobenzene [extracellular] + thromboxane B2 [cytosol]
   Genes: Slco1b2
   Evidence: PMID 14579113, 11076396

370. MAR06147
   HCO3- [cytosol] + S-glutathionyl-ethacrynic acid [cytosol] + thromboxane B2 [extracellular] ⇌ HCO3- [extracellular] + S-glutathionyl-ethacrynic acid [extracellular] + thromboxane B2 [cytosol]
   Genes: Slco1b2
   Evidence: PMID 14579113, 11076396

371. MAR06149
   HCO3- [cytosol] + leukotriene A4 [extracellular] + S-glutathionyl-2-4-dinitrobenzene [cytosol] ⇌ HCO3- [extracellular] + leukotriene A4 [cytosol] + S-glutathionyl-2-4-dinitrobenzene [extracellular]
   Genes: Slco1b2
   Evidence: PMID 14579113, 11076396

372. MAR06150
   HCO3- [cytosol] + leukotriene A4 [extracellular] + S-glutathionyl-ethacrynic acid [cytosol] ⇌ HCO3- [extracellular] + leukotriene A4 [cytosol] + S-glutathionyl-ethacrynic acid [extracellular]
   Genes: Slco1b2
   Evidence: PMID 14579113, 11076396

373. MAR06152
   HCO3- [cytosol] + leukotriene B4 [extracellular] + S-glutathionyl-2-4-dinitrobenzene [cytosol] ⇌ HCO3- [extracellular] + leukotriene B4 [cytosol] + S-glutathionyl-2-4-dinitrobenzene [extracellular]
   Genes: Slco1b2
   Evidence: PMID 14579113, 11076396

374. MAR06153
   HCO3- [cytosol] + leukotriene B4 [extracellular] + S-glutathionyl-ethacrynic acid [cytosol] ⇌ HCO3- [extracellular] + leukotriene B4 [cytosol] + S-glutathionyl-ethacrynic acid [extracellular]
   Genes: Slco1b2
   Evidence: PMID 14579113, 11076396

375. MAR06155
   HCO3- [cytosol] + leukotriene E4 [extracellular] + S-glutathionyl-2-4-dinitrobenzene [cytosol] ⇌ HCO3- [extracellular] + leukotriene E4 [cytosol] + S-glutathionyl-2-4-dinitrobenzene [extracellular]
   Genes: Slco1b2
   Evidence: PMID 14579113, 11076396

376. MAR06156
   HCO3- [cytosol] + leukotriene E4 [extracellular] + S-glutathionyl-ethacrynic acid [cytosol] ⇌ HCO3- [extracellular] + leukotriene E4 [cytosol] + S-glutathionyl-ethacrynic acid [extracellular]
   Genes: Slco1b2
   Evidence: PMID 14579113, 11076396

377. MAR06158
   HCO3- [cytosol] + leukotriene F4 [extracellular] + S-glutathionyl-2-4-dinitrobenzene [cytosol] ⇌ HCO3- [extracellular] + leukotriene F4 [cytosol] + S-glutathionyl-2-4-dinitrobenzene [extracellular]
   Genes: Slco1b2
   Evidence: PMID 14579113, 11076396

378. MAR06159
   HCO3- [cytosol] + leukotriene F4 [extracellular] + S-glutathionyl-ethacrynic acid [cytosol] ⇌ HCO3- [extracellular] + leukotriene F4 [cytosol] + S-glutathionyl-ethacrynic acid [extracellular]
   Genes: Slco1b2
   Evidence: PMID 14579113, 11076396

379. MAR06164
   HCO3- [cytosol] + prostaglandin A1 [extracellular] + S-glutathionyl-2-4-dinitrobenzene [cytosol] ⇌ HCO3- [extracellular] + prostaglandin A1 [cytosol] + S-glutathionyl-2-4-dinitrobenzene [extracellular]
   Genes: Slco1b2
   Evidence: PMID 14579113, 11076396

380. MAR06165
   HCO3- [cytosol] + prostaglandin A1 [extracellular] + S-glutathionyl-ethacrynic acid [cytosol] ⇌ HCO3- [extracellular] + prostaglandin A1 [cytosol] + S-glutathionyl-ethacrynic acid [extracellular]
   Genes: Slco1b2
   Evidence: PMID 14579113, 11076396

381. MAR06167
   HCO3- [cytosol] + prostaglandin A2 [extracellular] + S-glutathionyl-2-4-dinitrobenzene [cytosol] ⇌ HCO3- [extracellular] + prostaglandin A2 [cytosol] + S-glutathionyl-2-4-dinitrobenzene [extracellular]
   Genes: Slco1b2
   Evidence: PMID 14579113, 11076396

382. MAR06168
   HCO3- [cytosol] + prostaglandin A2 [extracellular] + S-glutathionyl-ethacrynic acid [cytosol] ⇌ HCO3- [extracellular] + prostaglandin A2 [cytosol] + S-glutathionyl-ethacrynic acid [extracellular]
   Genes: Slco1b2
   Evidence: PMID 14579113, 11076396

383. MAR06170
   HCO3- [cytosol] + prostaglandin B1 [extracellular] + S-glutathionyl-2-4-dinitrobenzene [cytosol] ⇌ HCO3- [extracellular] + prostaglandin B1 [cytosol] + S-glutathionyl-2-4-dinitrobenzene [extracellular]
   Genes: Slco1b2
   Evidence: PMID 14579113, 11076396

384. MAR06171
   HCO3- [cytosol] + prostaglandin B1 [extracellular] + S-glutathionyl-ethacrynic acid [cytosol] ⇌ HCO3- [extracellular] + prostaglandin B1 [cytosol] + S-glutathionyl-ethacrynic acid [extracellular]
   Genes: Slco1b2
   Evidence: PMID 14579113, 11076396

385. MAR06173
   HCO3- [cytosol] + prostaglandin B2 [extracellular] + S-glutathionyl-2-4-dinitrobenzene [cytosol] ⇌ HCO3- [extracellular] + prostaglandin B2 [cytosol] + S-glutathionyl-2-4-dinitrobenzene [extracellular]
   Genes: Slco1b2
   Evidence: PMID 14579113, 11076396

386. MAR06174
   HCO3- [cytosol] + prostaglandin B2 [extracellular] + S-glutathionyl-ethacrynic acid [cytosol] ⇌ HCO3- [extracellular] + prostaglandin B2 [cytosol] + S-glutathionyl-ethacrynic acid [extracellular]
   Genes: Slco1b2
   Evidence: PMID 14579113, 11076396

387. MAR06176
   HCO3- [cytosol] + prostaglandin C1 [extracellular] + S-glutathionyl-2-4-dinitrobenzene [cytosol] ⇌ HCO3- [extracellular] + prostaglandin C1 [cytosol] + S-glutathionyl-2-4-dinitrobenzene [extracellular]
   Genes: Slco1b2
   Evidence: PMID 14579113, 11076396

388. MAR06177
   HCO3- [cytosol] + prostaglandin C1 [extracellular] + S-glutathionyl-ethacrynic acid [cytosol] ⇌ HCO3- [extracellular] + prostaglandin C1 [cytosol] + S-glutathionyl-ethacrynic acid [extracellular]
   Genes: Slco1b2
   Evidence: PMID 14579113, 11076396

389. MAR06179
   HCO3- [cytosol] + prostaglandin C2 [extracellular] + S-glutathionyl-2-4-dinitrobenzene [cytosol] ⇌ HCO3- [extracellular] + prostaglandin C2 [cytosol] + S-glutathionyl-2-4-dinitrobenzene [extracellular]
   Genes: Slco1b2
   Evidence: PMID 14579113, 11076396

390. MAR06180
   HCO3- [cytosol] + prostaglandin C2 [extracellular] + S-glutathionyl-ethacrynic acid [cytosol] ⇌ HCO3- [extracellular] + prostaglandin C2 [cytosol] + S-glutathionyl-ethacrynic acid [extracellular]
   Genes: Slco1b2
   Evidence: PMID 14579113, 11076396

391. MAR06182
   HCO3- [cytosol] + prostaglandin D1 [extracellular] + S-glutathionyl-2-4-dinitrobenzene [cytosol] ⇌ HCO3- [extracellular] + prostaglandin D1 [cytosol] + S-glutathionyl-2-4-dinitrobenzene [extracellular]
   Genes: Slco1b2
   Evidence: PMID 14579113, 11076396

392. MAR06183
   HCO3- [cytosol] + prostaglandin D1 [extracellular] + S-glutathionyl-ethacrynic acid [cytosol] ⇌ HCO3- [extracellular] + prostaglandin D1 [cytosol] + S-glutathionyl-ethacrynic acid [extracellular]
   Genes: Slco1b2
   Evidence: PMID 14579113, 11076396

393. MAR06185
   HCO3- [cytosol] + prostaglandin D2 [extracellular] + S-glutathionyl-2-4-dinitrobenzene [cytosol] ⇌ HCO3- [extracellular] + prostaglandin D2 [cytosol] + S-glutathionyl-2-4-dinitrobenzene [extracellular]
   Genes: Slco1b2
   Evidence: PMID 14579113, 11076396

394. MAR06186
   HCO3- [cytosol] + prostaglandin D2 [extracellular] + S-glutathionyl-ethacrynic acid [cytosol] ⇌ HCO3- [extracellular] + prostaglandin D2 [cytosol] + S-glutathionyl-ethacrynic acid [extracellular]
   Genes: Slco1b2
   Evidence: PMID 14579113, 11076396

395. MAR06188
   HCO3- [cytosol] + prostaglandin D3 [extracellular] + S-glutathionyl-2-4-dinitrobenzene [cytosol] ⇌ HCO3- [extracellular] + prostaglandin D3 [cytosol] + S-glutathionyl-2-4-dinitrobenzene [extracellular]
   Genes: Slco1b2
   Evidence: PMID 14579113, 11076396

396. MAR06189
   HCO3- [cytosol] + prostaglandin D3 [extracellular] + S-glutathionyl-ethacrynic acid [cytosol] ⇌ HCO3- [extracellular] + prostaglandin D3 [cytosol] + S-glutathionyl-ethacrynic acid [extracellular]
   Genes: Slco1b2
   Evidence: PMID 14579113, 11076396

397. MAR06191
   HCO3- [cytosol] + prostaglandin E1 [extracellular] + S-glutathionyl-2-4-dinitrobenzene [cytosol] ⇌ HCO3- [extracellular] + prostaglandin E1 [cytosol] + S-glutathionyl-2-4-dinitrobenzene [extracellular]
   Genes: Slco1b2
   Evidence: PMID 14579113, 11076396

398. MAR06192
   HCO3- [cytosol] + prostaglandin E1 [extracellular] + S-glutathionyl-ethacrynic acid [cytosol] ⇌ HCO3- [extracellular] + prostaglandin E1 [cytosol] + S-glutathionyl-ethacrynic acid [extracellular]
   Genes: Slco1b2
   Evidence: PMID 14579113, 11076396

399. MAR06194
   HCO3- [cytosol] + prostaglandin E3 [extracellular] + S-glutathionyl-2-4-dinitrobenzene [cytosol] ⇌ HCO3- [extracellular] + prostaglandin E3 [cytosol] + S-glutathionyl-2-4-dinitrobenzene [extracellular]
   Genes: Slco1b2
   Evidence: PMID 14579113, 11076396

400. MAR06195
   HCO3- [cytosol] + prostaglandin E3 [extracellular] + S-glutathionyl-ethacrynic acid [cytosol] ⇌ HCO3- [extracellular] + prostaglandin E3 [cytosol] + S-glutathionyl-ethacrynic acid [extracellular]
   Genes: Slco1b2
   Evidence: PMID 14579113, 11076396

401. MAR06197
   HCO3- [cytosol] + prostaglandin F1alpha [extracellular] + S-glutathionyl-2-4-dinitrobenzene [cytosol] ⇌ HCO3- [extracellular] + prostaglandin F1alpha [cytosol] + S-glutathionyl-2-4-dinitrobenzene [extracellular]
   Genes: Slco1b2
   Evidence: PMID 14579113, 11076396

402. MAR06198
   HCO3- [cytosol] + prostaglandin F1alpha [extracellular] + S-glutathionyl-ethacrynic acid [cytosol] ⇌ HCO3- [extracellular] + prostaglandin F1alpha [cytosol] + S-glutathionyl-ethacrynic acid [extracellular]
   Genes: Slco1b2
   Evidence: PMID 14579113, 11076396

403. MAR06200
   HCO3- [cytosol] + prostaglandin F2alpha [extracellular] + S-glutathionyl-2-4-dinitrobenzene [cytosol] ⇌ HCO3- [extracellular] + prostaglandin F2alpha [cytosol] + S-glutathionyl-2-4-dinitrobenzene [extracellular]
   Genes: Slco1b2
   Evidence: PMID 14579113, 11076396

404. MAR06201
   HCO3- [cytosol] + prostaglandin F2alpha [extracellular] + S-glutathionyl-ethacrynic acid [cytosol] ⇌ HCO3- [extracellular] + prostaglandin F2alpha [cytosol] + S-glutathionyl-ethacrynic acid [extracellular]
   Genes: Slco1b2
   Evidence: PMID 14579113, 11076396

405. MAR06203
   HCO3- [cytosol] + prostaglandin F2beta [extracellular] + S-glutathionyl-2-4-dinitrobenzene [cytosol] ⇌ HCO3- [extracellular] + prostaglandin F2beta [cytosol] + S-glutathionyl-2-4-dinitrobenzene [extracellular]
   Genes: Slco1b2
   Evidence: PMID 14579113, 11076396

406. MAR06204
   HCO3- [cytosol] + prostaglandin F2beta [extracellular] + S-glutathionyl-ethacrynic acid [cytosol] ⇌ HCO3- [extracellular] + prostaglandin F2beta [cytosol] + S-glutathionyl-ethacrynic acid [extracellular]
   Genes: Slco1b2
   Evidence: PMID 14579113, 11076396

407. MAR06206
   HCO3- [cytosol] + prostaglandin G2 [extracellular] + S-glutathionyl-2-4-dinitrobenzene [cytosol] ⇌ HCO3- [extracellular] + prostaglandin G2 [cytosol] + S-glutathionyl-2-4-dinitrobenzene [extracellular]
   Genes: Slco1b2
   Evidence: PMID 14579113, 11076396

408. MAR06207
   HCO3- [cytosol] + prostaglandin G2 [extracellular] + S-glutathionyl-ethacrynic acid [cytosol] ⇌ HCO3- [extracellular] + prostaglandin G2 [cytosol] + S-glutathionyl-ethacrynic acid [extracellular]
   Genes: Slco1b2
   Evidence: PMID 14579113, 11076396

409. MAR06209
   HCO3- [cytosol] + prostaglandin H2 [extracellular] + S-glutathionyl-2-4-dinitrobenzene [cytosol] ⇌ HCO3- [extracellular] + prostaglandin H2 [cytosol] + S-glutathionyl-2-4-dinitrobenzene [extracellular]
   Genes: Slco1b2
   Evidence: PMID 14579113, 11076396

410. MAR06210
   HCO3- [cytosol] + prostaglandin H2 [extracellular] + S-glutathionyl-ethacrynic acid [cytosol] ⇌ HCO3- [extracellular] + prostaglandin H2 [cytosol] + S-glutathionyl-ethacrynic acid [extracellular]
   Genes: Slco1b2
   Evidence: PMID 14579113, 11076396

411. MAR06212
   HCO3- [cytosol] + prostaglandin I2 [extracellular] + S-glutathionyl-2-4-dinitrobenzene [cytosol] ⇌ HCO3- [extracellular] + prostaglandin I2 [cytosol] + S-glutathionyl-2-4-dinitrobenzene [extracellular]
   Genes: Slco1b2
   Evidence: PMID 14579113, 11076396

412. MAR06213
   HCO3- [cytosol] + prostaglandin I2 [extracellular] + S-glutathionyl-ethacrynic acid [cytosol] ⇌ HCO3- [extracellular] + prostaglandin I2 [cytosol] + S-glutathionyl-ethacrynic acid [extracellular]
   Genes: Slco1b2
   Evidence: PMID 14579113, 11076396

413. Transport of Phosphoenolpyruvate, EC 1.5.1.2
   HCO3- [extracellular] + PEP [cytosol] ⇌ HCO3- [cytosol] + PEP [extracellular]

414. MAR01878
   HCO3- [cytosol] + taurocholate [extracellular] → HCO3- [extracellular] + taurocholate [cytosol]
   Genes: Slco1a1 or Slco1a4 or Slco1a5 or Slco1b2 or Slco4a1

415. Folate Transport by OATP
   folate [extracellular] + HCO3- [cytosol] ⇌ folate [cytosol] + HCO3- [extracellular]
   Genes: Slco1a1 or Slco1a4 or Slco1a5 or Slco1b2

416. Folate Transport by Oats
   folate [extracellular] + sulfate [cytosol] ⇌ folate [cytosol] + sulfate [extracellular]
   Genes: Slc22a7 or Slc22a8

417. MAR04946
   2 HCO3- [cytosol] + sulfate [extracellular] → 2 HCO3- [extracellular] + sulfate [cytosol]
   Genes: Slc26a1 or Slc26a11 or Slc26a2 or Slc26a3 or Slc26a7 or Slc26a8 or Slc26a9
   Evidence: PMID 12759755

418. Transport of Deoxycholate, Antiport with Bicarbonate
   3alpha,12alpha-dihydroxy-5beta-cholanate [cytosol] + HCO3- [extracellular] ⇌ HCO3- [cytosol] + 3alpha,12alpha-dihydroxy-5beta-cholanate [extracellular]
   Evidence: PMID 9334206

419. MAR05432
   HCO3- [cytosol] + Na+ [cytosol] → HCO3- [extracellular] + Na+ [extracellular]
   Genes: Slc4a7

420. Transport of Taurodeoxycholate, Antiport with Bicarbonate
   HCO3- [extracellular] + taurodeoxycholate [cytosol] ⇌ HCO3- [cytosol] + taurodeoxycholate [extracellular]
   Evidence: PMID 9334206

421. MAR05448
   HCO3- [cytosol] + 2 Na+ [cytosol] → HCO3- [extracellular] + 2 Na+ [extracellular]
   Genes: Slc4a4 or Slc4a5
   Evidence: PMID 14722772

422. Transport of 5Beta-Cholestane-3Alpha, 7Alpha, 12Alpha, 24S, 25-Pentol, Atiport with Bicarbonate
   HCO3- [extracellular] + 5beta-cholestane-3alpha,7alpha,12alpha,24s,25-pentol [cytosol] ⇌ HCO3- [cytosol] + 5beta-cholestane-3alpha,7alpha,12alpha,24s,25-pentol [extracellular]
   Evidence: PMID 9334206

423. MAR06096
   HCO3- [cytosol] + thyroxine [extracellular] → HCO3- [extracellular] + thyroxine [cytosol]
   Genes: Slco1a1 or Slco1a4 or Slco1a5 or Slco1b2 or Slco1c1 or Slco4a1

424. Malonate Transport, Antiport with Bicarbonate
   HCO3- [extracellular] + malonate [cytosol] ⇌ HCO3- [cytosol] + malonate [extracellular]
   Evidence: PMID 3627105

425. MAR06098
   HCO3- [cytosol] + triiodothyronine [extracellular] → HCO3- [extracellular] + triiodothyronine [cytosol]
   Genes: Slco1a1 or Slco1a4 or Slco1a5 or Slco1b2 or Slco1c1 or Slco4a1

426. 12-Dehydrocholic acid transport via bicarbonate countertransport
   HCO3- [cytosol] + 12-Dehydrocholic acid; 12-Oxodeoxycholic acid; 12oxo-3alpha,7alpha-Dihydroxy-5beta-cholan-24-oic acid [extracellular] ⇌ HCO3- [extracellular] + 12-Dehydrocholic acid; 12-Oxodeoxycholic acid; 12oxo-3alpha,7alpha-Dihydroxy-5beta-cholan-24-oic acid [cytosol]
   Genes: Slc51a or Slc51b or Slco1b2
   Evidence: PMID 25210150, 26579438

427. 12-Dehydrocholic acid ABC bile acid transporter
   ATP [cytosol] + H2O [cytosol] + 12-Dehydrocholic acid; 12-Oxodeoxycholic acid; 12oxo-3alpha,7alpha-Dihydroxy-5beta-cholan-24-oic acid [cytosol] → ADP [cytosol] + H+ [cytosol] + Pi [cytosol] + 12-Dehydrocholic acid; 12-Oxodeoxycholic acid; 12oxo-3alpha,7alpha-Dihydroxy-5beta-cholan-24-oic acid [extracellular]
   Genes: Abcb11 or Abcc2 or Abcc3 or Abcc4
   Evidence: PMID 25210150, 26579438, 23506869

428. 12-Dehydrocholic acid transport via sodium cotransport
   2 Na+ [extracellular] + 12-Dehydrocholic acid; 12-Oxodeoxycholic acid; 12oxo-3alpha,7alpha-Dihydroxy-5beta-cholan-24-oic acid [extracellular] → 2 Na+ [cytosol] + 12-Dehydrocholic acid; 12-Oxodeoxycholic acid; 12oxo-3alpha,7alpha-Dihydroxy-5beta-cholan-24-oic acid [cytosol]
   Genes: Slc10a1 or Slc10a2
   Evidence: PMID 25210150, 26579438

429. 3-Dehydrochenodeoxycholic acid transport via bicarbonate countertransport
   HCO3- [cytosol] + 3-Dehydrochenodeoxychollyc acid; 7oxo-3alpha-hydroxy-5beta-cholan-24-oic acid [extracellular] ⇌ HCO3- [extracellular] + 3-Dehydrochenodeoxychollyc acid; 7oxo-3alpha-hydroxy-5beta-cholan-24-oic acid [cytosol]
   Genes: Slc51a or Slc51b or Slco1b2
   Evidence: PMID 25210150, 26579438

430. 3-Dehydrocholic acid  transport via bicarbonate countertransport
   HCO3- [cytosol] + 3-Dehydrocholic acid; 3oxo-7alpha,12alpha-Dihydroxy-5beta-cholan-24-oic acid [extracellular] ⇌ HCO3- [extracellular] + 3-Dehydrocholic acid; 3oxo-7alpha,12alpha-Dihydroxy-5beta-cholan-24-oic acid [cytosol]
   Genes: Slc51a or Slc51b or Slco1b2
   Evidence: PMID 25210150, 26579438

431. 3-dehydro-deoxycholic acid transport via bicarbonate countertransport
   HCO3- [cytosol] + 3-dehydro-Deoxycholate [extracellular] ⇌ HCO3- [extracellular] + 3-dehydro-Deoxycholate [cytosol]
   Genes: Slc51a or Slc51b or Slco1b2
   Evidence: PMID 25210150, 26579438

432. 3-dehydro-lithocholic acid transport via bicarbonate countertransport
   HCO3- [cytosol] + 3-dehydro-Lithocholate [extracellular] ⇌ HCO3- [extracellular] + 3-dehydro-Lithocholate [cytosol]
   Genes: Slc51a or Slc51b or Slco1b2
   Evidence: PMID 25210150, 26579438

433. 7-Dehydrochenodeoxycholic acid transport via bicarbonate countertransport
   HCO3- [cytosol] + 7-Dehydrochenodeoxycholic acid; 7oxo-3alpha-hydroxy-5beta-cholan-24-oic acid [extracellular] ⇌ HCO3- [extracellular] + 7-Dehydrochenodeoxycholic acid; 7oxo-3alpha-hydroxy-5beta-cholan-24-oic acid [cytosol]
   Genes: Slc51a or Slc51b or Slco1b2
   Evidence: PMID 25210150, 26579438

434. 7-Dehydrocholic acid transport via bicarbonate countertransport
   HCO3- [cytosol] + 7-Dehydrocholic acid; 7-Oxodeoxycholic acid; 7oxo-3alpha,12alpha-Dihydroxy-5beta-cholan-24-oic acid [extracellular] ⇌ HCO3- [extracellular] + 7-Dehydrocholic acid; 7-Oxodeoxycholic acid; 7oxo-3alpha,12alpha-Dihydroxy-5beta-cholan-24-oic acid [cytosol]
   Genes: Slc51a or Slc51b or Slco1b2
   Evidence: PMID 25210150, 26579438

435. Cholic acid 3-sulfate transport via bicarbonate countertransport
   HCO3- [cytosol] + Cholic acid 3-sulfate [extracellular] ⇌ HCO3- [extracellular] + Cholic acid 3-sulfate [cytosol]
   Genes: Slco1b2
   Evidence: PMID 19131563

436. Chenodeoxycholic acid 3-sulfate transport via bicarbonate countertransport
   HCO3- [cytosol] + sulfochenodeoxycholate [extracellular] ⇌ HCO3- [extracellular] + sulfochenodeoxycholate [cytosol]
   Genes: Slco1b2
   Evidence: PMID 19131563

437. Coprostanol transport via bicarbonate countertransport
   HCO3- [cytosol] + Coprostanol [extracellular] ⇌ HCO3- [extracellular] + Coprostanol [cytosol]
   Genes: Slc51a or Slc51b or Slco1b2
   Evidence: PMID 25210150, 26579438

438. Deoxycholic acid 3-sulfate transport via bicarbonate countertransport
   HCO3- [cytosol] + Deoxycholic acid 3-sulfate [extracellular] ⇌ HCO3- [extracellular] + Deoxycholic acid 3-sulfate [cytosol]
   Genes: Slco1b2
   Evidence: PMID 19131563

439. Glycocholic acid 3-sulfate transport via bicarbonate countertransport
   HCO3- [cytosol] + Glycocholic acid 3-sulfate [extracellular] ⇌ HCO3- [extracellular] + Glycocholic acid 3-sulfate [cytosol]
   Genes: Slco1b2
   Evidence: PMID 19131563

440. Glycochenodeoxycholic acid 3-sulfate via bicarbonate countertransport
   HCO3- [cytosol] + Glycochenodeoxycholic acid 3-sulfate [extracellular] ⇌ HCO3- [extracellular] + Glycochenodeoxycholic acid 3-sulfate [cytosol]
   Genes: Slco1b2
   Evidence: PMID 19131563

441. Glycodeoxycholic acid 3-sulfate via bicarbonate countertransport
   HCO3- [cytosol] + Glycodeoxycholic acid 3-sulfate [extracellular] ⇌ HCO3- [extracellular] + Glycodeoxycholic acid 3-sulfate [cytosol]
   Genes: Slco1b2
   Evidence: PMID 19131563

442. Glycoursodeoxycholic acid 3-sulfate via bicarbonate countertransport
   HCO3- [cytosol] + Glycoursodeoxycholic acid 3-sulfate [extracellular] ⇌ HCO3- [extracellular] + Glycoursodeoxycholic acid 3-sulfate [cytosol]
   Genes: Slco1b2
   Evidence: PMID 19131563

443. hyocholic acid transport via bicarbonate countertransport
   HCO3- [cytosol] + Hyocholic acid; gamma-Muricholate [extracellular] ⇌ HCO3- [extracellular] + Hyocholic acid; gamma-Muricholate [cytosol]
   Genes: Slc51a or Slc51b or Slco1b2
   Evidence: PMID 25210150, 26579438

444. Isochenodeoxycholic acid transport via bicarbonate countertransport
   HCO3- [cytosol] + Isochenodeoxycholic acid; 3beta,7alpha-Dihydroxy-5beta-cholanic acid [extracellular] ⇌ HCO3- [extracellular] + Isochenodeoxycholic acid; 3beta,7alpha-Dihydroxy-5beta-cholanic acid [cytosol]
   Genes: Slc51a or Slc51b or Slco1b2
   Evidence: PMID 25210150, 26579438

445. Isocholic acid transport via bicarbonate countertransport
   HCO3- [cytosol] + Isochenodeoxycholic acid; 3beta,7alpha,12alpha-Trihydroxy-5beta-cholanic acid [extracellular] ⇌ HCO3- [extracellular] + Isochenodeoxycholic acid; 3beta,7alpha,12alpha-Trihydroxy-5beta-cholanic acid [cytosol]
   Genes: Slc51a or Slc51b or Slco1b2
   Evidence: PMID 25210150, 26579438

446. Lithocholic acid 3-sulfate transport via bicarbonate countertransport
   HCO3- [cytosol] + Lithocholic acid 3-sulfate [extracellular] ⇌ HCO3- [extracellular] + Lithocholic acid 3-sulfate [cytosol]
   Genes: Slco1b2
   Evidence: PMID 19131563

447. Taurocholic acid 3-sulfate transport via bicarbonate countertransport
   HCO3- [cytosol] + Taurocholic acid 3-sulfate [extracellular] ⇌ HCO3- [extracellular] + Taurocholic acid 3-sulfate [cytosol]
   Genes: Slco1b2
   Evidence: PMID 19131563

448. Taurochenodeoxycholic acid 3-sulfate transport via bicarbonate countertransport
   HCO3- [cytosol] + Taurochenodeoxycholic acid 3-sulfate [extracellular] ⇌ HCO3- [extracellular] + Taurochenodeoxycholic acid 3-sulfate [cytosol]
   Genes: Slco1b2
   Evidence: PMID 19131563

449. Taurodeoxycholic acid 3-sulfate transport via bicarbonate countertransport
   HCO3- [cytosol] + Taurodeoxycholic acid 3-sulfate [extracellular] ⇌ HCO3- [extracellular] + Taurodeoxycholic acid 3-sulfate [cytosol]
   Genes: Slco1b2
   Evidence: PMID 19131563

450. taurohyocholic acid transport via bicarbonate countertransport
   HCO3- [cytosol] + Taurohyocholic acid; N-(3alpha,6alpha,7alpha-Trihydroxy-5beta-cholan-24-oyl)taurine [extracellular] ⇌ HCO3- [extracellular] + Taurohyocholic acid; N-(3alpha,6alpha,7alpha-Trihydroxy-5beta-cholan-24-oyl)taurine [cytosol]
   Genes: Slc51a or Slc51b or Slco1b2
   Evidence: PMID 25210150, 26579438

451. Tauroursodeoxycholic acid 3-sulfate transport via bicarbonate countertransport
   HCO3- [cytosol] + Tauroursodeoxycholic acid 3-sulfate [extracellular] ⇌ HCO3- [extracellular] + Tauroursodeoxycholic acid 3-sulfate [cytosol]
   Genes: Slco1b2
   Evidence: PMID 19131563

452. Ursocholic acid transport via bicarbonate countertransport
   HCO3- [cytosol] + Ursocholic acid; 3alpha,7beta,12alpha-Trihydroxy-5beta-cholan-24-oic acid; 3alpha,7beta,12alpha-Trihydroxy-5beta-cholanic acid; 7beta-Hydroxyisocholic acid; 7-Epicholic acid [extracellular] ⇌ HCO3- [extracellular] + Ursocholic acid; 3alpha,7beta,12alpha-Trihydroxy-5beta-cholan-24-oic acid; 3alpha,7beta,12alpha-Trihydroxy-5beta-cholanic acid; 7beta-Hydroxyisocholic acid; 7-Epicholic acid [cytosol]
   Genes: Slc51a or Slc51b or Slco1b2
   Evidence: PMID 25210150, 26579438

453. Ursodeoxycholic acid 3-sulfate transport via bicarbonate countertransport
   HCO3- [cytosol] + Ursodeoxycholic acid 3-sulfate [extracellular] ⇌ HCO3- [extracellular] + Ursodeoxycholic acid 3-sulfate [cytosol]
   Genes: Slco1b2
   Evidence: PMID 19131563

454. Ursodeoxycholic acid transport via bicarbonate countertransport
   HCO3- [cytosol] + ursodeoxycholate [extracellular] ⇌ HCO3- [extracellular] + ursodeoxycholate [cytosol]
   Genes: Slc51a or Slc51b or Slco1b2
   Evidence: PMID 25210150, 26579438

455. Transport of Bile Acid, Ursodeoxycholate, Active Transport
   ATP [cytosol] + H2O [cytosol] + ursodeoxycholate [cytosol] → ADP [cytosol] + H+ [cytosol] + Pi [cytosol] + ursodeoxycholate [extracellular]
   Genes: Abcb11 or Abcc2 or Abcc3 or Abcc4
   Evidence: PMID 19498215

456. Ursodeoxycholic acid transport via sodium cotransport
   2 Na+ [extracellular] + ursodeoxycholate [extracellular] → 2 Na+ [cytosol] + ursodeoxycholate [cytosol]
   Genes: Slc10a1 or Slc10a2
   Evidence: PMID 25210150, 26579438

457. Ursodeoxycholic acid 3-sulfate ABC bile acid transporter
   ATP [cytosol] + H2O [cytosol] + Ursodeoxycholic acid 3-sulfate [cytosol] → ADP [cytosol] + H+ [cytosol] + Pi [cytosol] + Ursodeoxycholic acid 3-sulfate [extracellular]
   Genes: Abcc2 or Abcc3 or Abcc4 or Abcg2
   Evidence: PMID 19131563, 25210150

458. Ursocholic acid ABC bile acid transporter
   ATP [cytosol] + H2O [cytosol] + Ursocholic acid; 3alpha,7beta,12alpha-Trihydroxy-5beta-cholan-24-oic acid; 3alpha,7beta,12alpha-Trihydroxy-5beta-cholanic acid; 7beta-Hydroxyisocholic acid; 7-Epicholic acid [cytosol] → ADP [cytosol] + H+ [cytosol] + Pi [cytosol] + Ursocholic acid; 3alpha,7beta,12alpha-Trihydroxy-5beta-cholan-24-oic acid; 3alpha,7beta,12alpha-Trihydroxy-5beta-cholanic acid; 7beta-Hydroxyisocholic acid; 7-Epicholic acid [extracellular]
   Genes: Abcb11 or Abcc2 or Abcc3 or Abcc4
   Evidence: PMID 25210150, 26579438, 23506869

459. Ursocholic acid transport via sodium cotransport
   2 Na+ [extracellular] + Ursocholic acid; 3alpha,7beta,12alpha-Trihydroxy-5beta-cholan-24-oic acid; 3alpha,7beta,12alpha-Trihydroxy-5beta-cholanic acid; 7beta-Hydroxyisocholic acid; 7-Epicholic acid [extracellular] → 2 Na+ [cytosol] + Ursocholic acid; 3alpha,7beta,12alpha-Trihydroxy-5beta-cholan-24-oic acid; 3alpha,7beta,12alpha-Trihydroxy-5beta-cholanic acid; 7beta-Hydroxyisocholic acid; 7-Epicholic acid [cytosol]
   Genes: Slc10a1 or Slc10a2
   Evidence: PMID 25210150, 26579438

460. Tauroursodeoxycholic acid 3-sulfate ABC bile acid transporter
   ATP [cytosol] + H2O [cytosol] + Tauroursodeoxycholic acid 3-sulfate [cytosol] → ADP [cytosol] + H+ [cytosol] + Pi [cytosol] + Tauroursodeoxycholic acid 3-sulfate [extracellular]
   Genes: Abcc2 or Abcc3 or Abcc4 or Abcg2
   Evidence: PMID 19131563, 25210150

461. taurohyocholic acid ABC bile acid transporter
   ATP [cytosol] + H2O [cytosol] + Taurohyocholic acid; N-(3alpha,6alpha,7alpha-Trihydroxy-5beta-cholan-24-oyl)taurine [cytosol] → ADP [cytosol] + H+ [cytosol] + Pi [cytosol] + Taurohyocholic acid; N-(3alpha,6alpha,7alpha-Trihydroxy-5beta-cholan-24-oyl)taurine [extracellular]
   Genes: Abcb11 or Abcc2 or Abcc3
   Evidence: PMID 25210150, 26579438

462. taurohyocholic acid transport via sodium cotransport
   2 Na+ [extracellular] + Taurohyocholic acid; N-(3alpha,6alpha,7alpha-Trihydroxy-5beta-cholan-24-oyl)taurine [extracellular] → 2 Na+ [cytosol] + Taurohyocholic acid; N-(3alpha,6alpha,7alpha-Trihydroxy-5beta-cholan-24-oyl)taurine [cytosol]
   Genes: Slc10a1 or Slc10a2
   Evidence: PMID 25210150, 26579438

463. Taurodeoxycholic acid 3-sulfate ABC bile acid transporter
   ATP [cytosol] + H2O [cytosol] + Taurodeoxycholic acid 3-sulfate [cytosol] → ADP [cytosol] + H+ [cytosol] + Pi [cytosol] + Taurodeoxycholic acid 3-sulfate [extracellular]
   Genes: Abcc2 or Abcc3 or Abcc4 or Abcg2
   Evidence: PMID 19131563, 25210150

464. Taurochenodeoxycholic acid 3-sulfate ABC bile acid transporter
   ATP [cytosol] + H2O [cytosol] + Taurochenodeoxycholic acid 3-sulfate [cytosol] → ADP [cytosol] + H+ [cytosol] + Pi [cytosol] + Taurochenodeoxycholic acid 3-sulfate [extracellular]
   Genes: Abcc2 or Abcc3 or Abcc4 or Abcg2
   Evidence: PMID 19131563, 25210150

465. Taurocholic acid 3-sulfate ABC bile acid transporter
   ATP [cytosol] + H2O [cytosol] + Taurocholic acid 3-sulfate [cytosol] → ADP [cytosol] + H+ [cytosol] + Pi [cytosol] + Taurocholic acid 3-sulfate [extracellular]
   Genes: Abcc2 or Abcc3 or Abcc4 or Abcg2
   Evidence: PMID 19131563, 25210150

466. Lithocholic acid 3-sulfate ABC bile acid transporter
   ATP [cytosol] + H2O [cytosol] + Lithocholic acid 3-sulfate [cytosol] → ADP [cytosol] + H+ [cytosol] + Pi [cytosol] + Lithocholic acid 3-sulfate [extracellular]
   Genes: Abcc2 or Abcc3 or Abcc4 or Abcg2
   Evidence: PMID 19131563, 25210150

467. Isocholic acid ABC bile acid transporter
   ATP [cytosol] + H2O [cytosol] + Isochenodeoxycholic acid; 3beta,7alpha,12alpha-Trihydroxy-5beta-cholanic acid [cytosol] → ADP [cytosol] + H+ [cytosol] + Pi [cytosol] + Isochenodeoxycholic acid; 3beta,7alpha,12alpha-Trihydroxy-5beta-cholanic acid [extracellular]
   Genes: Abcb11 or Abcc2 or Abcc3 or Abcc4
   Evidence: PMID 25210150, 26579438, 23506869

468. Isocholic acid transport via sodium cotransport
   2 Na+ [extracellular] + Isochenodeoxycholic acid; 3beta,7alpha,12alpha-Trihydroxy-5beta-cholanic acid [extracellular] → 2 Na+ [cytosol] + Isochenodeoxycholic acid; 3beta,7alpha,12alpha-Trihydroxy-5beta-cholanic acid [cytosol]
   Genes: Slc10a1 or Slc10a2
   Evidence: PMID 25210150, 26579438

469. Isochenodeoxycholic acid ABC bile acid transporter
   ATP [cytosol] + H2O [cytosol] + Isochenodeoxycholic acid; 3beta,7alpha-Dihydroxy-5beta-cholanic acid [cytosol] → ADP [cytosol] + H+ [cytosol] + Pi [cytosol] + Isochenodeoxycholic acid; 3beta,7alpha-Dihydroxy-5beta-cholanic acid [extracellular]
   Genes: Abcb11 or Abcc2 or Abcc3 or Abcc4
   Evidence: PMID 25210150, 26579438, 23506869

470. Isochenodeoxycholic acid transport via sodium cotransport
   2 Na+ [extracellular] + Isochenodeoxycholic acid; 3beta,7alpha-Dihydroxy-5beta-cholanic acid [extracellular] → 2 Na+ [cytosol] + Isochenodeoxycholic acid; 3beta,7alpha-Dihydroxy-5beta-cholanic acid [cytosol]
   Genes: Slc10a1 or Slc10a2
   Evidence: PMID 25210150, 26579438

471. hyocholic acid ABC bile acid transporter
   ATP [cytosol] + H2O [cytosol] + Hyocholic acid; gamma-Muricholate [cytosol] → ADP [cytosol] + H+ [cytosol] + Pi [cytosol] + Hyocholic acid; gamma-Muricholate [extracellular]
   Genes: Abcb11 or Abcc2 or Abcc3
   Evidence: PMID 25210150, 26579438

Subsystem: Transport reactions